A KEGG organism pathway
Organism: Paenibacillus polymyxa SQR-21 (Prokaryotes > Bacteria > Bacilli > Paenibacillus)
The steps and any description are KEGG's general ones. This genome's genes are matched to them by orthology.

[Reaction sequence 1]
1) Pyruvate => (S)-2-Acetolactate. (S)-2-Acetolactate + CO2 <=> 2 Pyruvate (R00226, EC 2.2.1.6). Catalysed by acetolactate synthase I/II/III large subunit: ilvB (PPSQR21_000800), PPSQR21_014470, PPSQR21_021300; acetolactate synthase I/III small subunit: ilvH (PPSQR21_014480).
2) (S)-2-Acetolactate <=> 3-Hydroxy-3-methyl-2-oxobutanoic acid (R05071, EC 1.1.1.86). Catalysed by ketol-acid reductoisomerase: ilvC (PPSQR21_014490).
3) 3-Hydroxy-3-methyl-2-oxobutanoic acid => (R)-2,3-Dihydroxy-3-methylbutanoate. (R)-2,3-Dihydroxy-3-methylbutanoate + NADP+ <=> 3-Hydroxy-3-methyl-2-oxobutanoic acid + NADPH + H+ (R04440, EC 1.1.1.86). Catalysed by ketol-acid reductoisomerase: ilvC.
Alternative to steps 2-3: (S)-2-Acetolactate => (R)-2,3-Dihydroxy-3-methylbutanoate. (R)-2,3-Dihydroxy-3-methylbutanoate + NADP+ <=> (S)-2-Acetolactate + NADPH + H+ (R04439, EC 1.1.1.86). Catalysed by ketol-acid reductoisomerase: ilvC.
4) (R)-2,3-Dihydroxy-3-methylbutanoate => 3-Methyl-2-oxobutanoic acid. (R)-2,3-Dihydroxy-3-methylbutanoate <=> 3-Methyl-2-oxobutanoic acid + H2O (R04441, EC 4.2.1.9). Catalysed by dihydroxy-acid dehydratase: ilvD (PPSQR21_037990).
5) 3-Methyl-2-oxobutanoic acid <=> L-Valine. L-Valine + 2-Oxoglutarate <=> 3-Methyl-2-oxobutanoic acid + L-Glutamate (R01214, EC 2.6.1.42). Catalysed by branched-chain amino acid aminotransferase: PPSQR21_038920.
6) New starting compound: 2-Oxobutanoate => (S)-2-Aceto-2-hydroxybutanoate. Pyruvate + 2-Oxobutanoate <=> (S)-2-Aceto-2-hydroxybutanoate + CO2 (R08648, EC 2.2.1.6). Catalysed by acetolactate synthase I/II/III large subunit: ilvB, PPSQR21_014470, PPSQR21_021300; acetolactate synthase I/III small subunit: ilvH.
7) (S)-2-Aceto-2-hydroxybutanoate <=> (R)-3-Hydroxy-3-methyl-2-oxopentanoate (R05069, EC 1.1.1.86). Catalysed by ketol-acid reductoisomerase: ilvC.
8) (R)-3-Hydroxy-3-methyl-2-oxopentanoate => (R)-2,3-Dihydroxy-3-methylpentanoate. (R)-2,3-Dihydroxy-3-methylpentanoate + NADP+ <=> (R)-3-Hydroxy-3-methyl-2-oxopentanoate + NADPH + H+ (R05068, EC 1.1.1.86). Catalysed by ketol-acid reductoisomerase: ilvC.
9) (R)-2,3-Dihydroxy-3-methylpentanoate => (S)-3-Methyl-2-oxopentanoic acid. (R)-2,3-Dihydroxy-3-methylpentanoate <=> (S)-3-Methyl-2-oxopentanoic acid + H2O (R05070, EC 4.2.1.9). Catalysed by dihydroxy-acid dehydratase: ilvD.
10) (S)-3-Methyl-2-oxopentanoic acid <=> L-Isoleucine. L-Isoleucine + 2-Oxoglutarate <=> (S)-3-Methyl-2-oxopentanoic acid + L-Glutamate (R02199, EC 2.6.1.42). Catalysed by branched-chain amino acid aminotransferase: PPSQR21_038920.

[Reaction sequence 2]
1) Oxaloacetate + Acetyl-CoA => Citrate. Citrate + CoA <=> Acetyl-CoA + H2O + Oxaloacetate (R00351, EC 2.3.3.1, 2.3.3.5). Catalysed by citrate synthase: gltA (PPSQR21_016740).
2) Citrate => Isocitrate. Citrate <=> cis-Aconitate + H2O (R01325, EC 4.2.1.3). Catalysed by aconitate hydratase: acnA (PPSQR21_007730). Then: Isocitrate <=> cis-Aconitate + H2O (R01900, EC 4.2.1.3). Catalysed by aconitate hydratase: acnA. Alternatively: Citrate <=> Isocitrate (R01324, EC 4.2.1.3). Catalysed by aconitate hydratase: acnA.
3) Isocitrate => 2-Oxoglutarate. Isocitrate + NADP+ <=> Oxalosuccinate + NADPH + H+ (R01899, EC 1.1.1.42). Catalysed by isocitrate dehydrogenase: icd (PPSQR21_016750). Then: Oxalosuccinate <=> 2-Oxoglutarate + CO2 (R00268, EC 1.1.1.42). Catalysed by isocitrate dehydrogenase: icd. Alternatively: Isocitrate + NADP+ <=> 2-Oxoglutarate + CO2 + NADPH + H+ (R00267, EC 1.1.1.42). Catalysed by isocitrate dehydrogenase: icd.

[Reaction sequence 3]
1) L-Glutamate => N-Acetyl-L-glutamate. Acetyl-CoA + L-Glutamate <=> CoA + N-Acetyl-L-glutamate (R00259, EC 2.3.1.1). Catalysed by amino-acid N-acetyltransferase: PPSQR21_034350; glutamate N-acetyltransferase / amino-acid N-acetyltransferase: argJ (PPSQR21_046350); N-acetylglutamate synthase: PPSQR21_039900.
2) N-Acetyl-L-glutamate => N-Acetyl-L-glutamate 5-phosphate. ATP + N-Acetyl-L-glutamate <=> ADP + N-Acetyl-L-glutamate 5-phosphate (R02649, EC 2.7.2.8). Catalysed by acetylglutamate kinase: argB (PPSQR21_046340).
3) N-Acetyl-L-glutamate 5-phosphate => N-Acetyl-L-glutamate 5-semialdehyde. N-Acetyl-L-glutamate 5-semialdehyde + Orthophosphate + NADP+ <=> N-Acetyl-L-glutamate 5-phosphate + NADPH + H+ (R03443, EC 1.2.1.38). Catalysed by N-acetyl-gamma-glutamyl-phosphate reductase: argC (PPSQR21_046360).
4) N-Acetyl-L-glutamate 5-semialdehyde => N-Acetylornithine. N-Acetylornithine + 2-Oxoglutarate <=> N-Acetyl-L-glutamate 5-semialdehyde + L-Glutamate (R02283, EC 2.6.1.11). Catalysed by acetylornithine/N-succinyldiaminopimelate aminotransferase: argD (PPSQR21_046330).
5) N-Acetylornithine => L-Ornithine. N-Acetylornithine + L-Glutamate <=> L-Ornithine + N-Acetyl-L-glutamate (R02282, EC 2.3.1.35). Catalysed by glutamate N-acetyltransferase / amino-acid N-acetyltransferase: argJ.

[Reaction sequence 4]
1) 3-Methyl-2-oxobutanoic acid + Acetyl-CoA => alpha-Isopropylmalate. alpha-Isopropylmalate + CoA <=> Acetyl-CoA + 3-Methyl-2-oxobutanoic acid + H2O (R01213, EC 2.3.3.13). Catalysed by 2-isopropylmalate synthase: leuA (PPSQR21_014500), PPSQR21_017970, PPSQR21_026050.
2) alpha-Isopropylmalate => (2R,3S)-3-Isopropylmalate. alpha-Isopropylmalate <=> 2-Isopropylmaleate + H2O (R03968, EC 4.2.1.33). Catalysed by 3-isopropylmalate/(R)-2-methylmalate dehydratase large subunit: leuC (PPSQR21_028300), PPSQR21_044560, PPSQR21_044580; 3-isopropylmalate/(R)-2-methylmalate dehydratase small subunit: leuD (PPSQR21_028290), PPSQR21_044570. Then: (2R,3S)-3-Isopropylmalate <=> 2-Isopropylmaleate + H2O (R04001, EC 4.2.1.33). Catalysed by 3-isopropylmalate/(R)-2-methylmalate dehydratase large subunit: leuC, PPSQR21_044560, PPSQR21_044580; 3-isopropylmalate/(R)-2-methylmalate dehydratase small subunit: leuD, PPSQR21_044570.
3) (2R,3S)-3-Isopropylmalate => 4-Methyl-2-oxopentanoate. (2R,3S)-3-Isopropylmalate + NAD+ <=> (2S)-2-Isopropyl-3-oxosuccinate + NADH + H+ (R04426, EC 1.1.1.85). Catalysed by 3-isopropylmalate dehydrogenase: leuB (PPSQR21_014510), PPSQR21_044590. Then: 4-Methyl-2-oxopentanoate + CO2 <=> (2S)-2-Isopropyl-3-oxosuccinate (R01652). Non-enzymatic.

[Reaction sequence 5 (genes listed for only part of it)]
1) L-Aspartate => 4-Phospho-L-aspartate. ATP + L-Aspartate <=> ADP + 4-Phospho-L-aspartate (R00480, EC 2.7.2.4). Catalysed by aspartate kinase: lysC (PPSQR21_020250), PPSQR21_030130.
2) 4-Phospho-L-aspartate => L-Aspartate 4-semialdehyde. L-Aspartate 4-semialdehyde + Orthophosphate + NADP+ <=> 4-Phospho-L-aspartate + NADPH + H+ (R02291, EC 1.2.1.11). Catalysed by aspartate-semialdehyde dehydrogenase: asd (PPSQR21_020240).
3) L-Aspartate 4-semialdehyde => L-2,4-Diaminobutanoate. L-Glutamate + L-Aspartate 4-semialdehyde <=> 2-Oxoglutarate + L-2,4-Diaminobutanoate (R06977, EC 2.6.1.76). Catalysed by diaminobutyrate-2-oxoglutarate transaminase: gabT (PPSQR21_023550).
4) L-2,4-Diaminobutanoate => N(gamma)-Acetyldiaminobutyrate. Reaction R06978. No gene is listed for this step.
5) N(gamma)-Acetyldiaminobutyrate => Ectoine. Reaction R06979. No gene is listed for this step.

[Reaction sequence 6 (genes listed for only part of it)]
1) Pyruvate => (R)-2-Methylmalate. Reaction R07399. No gene is listed for this step.
2) (R)-2-Methylmalate => 2-Methylmaleate. (R)-2-Methylmalate <=> 2-Methylmaleate + H2O (R03896, EC 4.2.1.35). Catalysed by 3-isopropylmalate/(R)-2-methylmalate dehydratase large subunit: leuC, PPSQR21_044560, PPSQR21_044580; 3-isopropylmalate/(R)-2-methylmalate dehydratase small subunit: leuD, PPSQR21_044570.
3) 2-Methylmaleate => D-erythro-3-Methylmalate. 2-Methylmaleate + H2O <=> D-erythro-3-Methylmalate (R03898, EC 4.2.1.35). Catalysed by 3-isopropylmalate/(R)-2-methylmalate dehydratase large subunit: leuC, PPSQR21_044560, PPSQR21_044580; 3-isopropylmalate/(R)-2-methylmalate dehydratase small subunit: leuD, PPSQR21_044570.
4) D-erythro-3-Methylmalate => 2-Oxobutanoate. 2-Oxobutanoate + CO2 + NADH + H+ <=> D-erythro-3-Methylmalate + NAD+ (R00994, EC 1.1.1.85). Catalysed by 3-isopropylmalate dehydrogenase: leuB, PPSQR21_044590.

[Further reactions]
2-Oxoglutarate => Succinyl-CoA. 2-Oxoglutarate + CoA + NAD+ <=> Succinyl-CoA + CO2 + NADH + H+ (R08549, EC 1.2.1.105). Catalysed by 2-oxoglutarate dehydrogenase E1 component: sucA (PPSQR21_014260); dihydrolipoyl dehydrogenase: lpd (PPSQR21_006500), PPSQR21_026900, PPSQR21_029800; 2-oxoglutarate dehydrogenase E2 component (dihydrolipoamide succinyltransferase): aceF (PPSQR21_014270).
2-Oxoadipate => Glutaryl-CoA. 2-Oxoadipate + CoA + NAD+ <=> Glutaryl-CoA + CO2 + NADH + H+ (R01933, EC 1.2.1.-). Catalysed by dihydrolipoyl dehydrogenase: lpd, PPSQR21_026900, PPSQR21_029800; 2-oxoglutarate dehydrogenase E2 component (dihydrolipoamide succinyltransferase): aceF.
2-Oxoadipate <=> L-2-Aminoadipate. L-2-Aminoadipate + 2-Oxoglutarate <=> 2-Oxoadipate + L-Glutamate (R01939, EC 2.6.1.39). Catalysed by 2-aminoadipate transaminase: PPSQR21_015610, PPSQR21_033850.
Pyruvate => Acetyl-CoA. Pyruvate + CoA + NAD+ <=> Acetyl-CoA + CO2 + NADH + H+ (R00209, EC 1.2.1.104). Catalysed by pyruvate dehydrogenase E1 component subunit alpha: acoA (PPSQR21_026930); pyruvate dehydrogenase E1 component subunit beta: acoB (PPSQR21_026920); dihydrolipoyl dehydrogenase: lpd, PPSQR21_026900, PPSQR21_029800; pyruvate dehydrogenase E2 component (dihydrolipoyllysine-residue acetyltransferase): PPSQR21_026910.
Pyruvate => Acetyl-CoA. 2 Reduced ferredoxin + Acetyl-CoA + CO2 + 2 H+ <=> 2 Oxidized ferredoxin + Pyruvate + CoA (R01196, EC 1.2.7.1). Catalysed by pyruvate ferredoxin oxidoreductase alpha subunit: porA (PPSQR21_029530); pyruvate ferredoxin oxidoreductase gamma subunit: porG (PPSQR21_029540).
(S)-2-Acetolactate => (R)-Acetoin. (S)-2-Acetolactate <=> (R)-Acetoin + CO2 (R02948, EC 4.1.1.5). Catalysed by acetolactate decarboxylase: alsD (PPSQR21_021290).
3-Methyl-2-oxobutanoic acid => 2-Methylpropanoyl-CoA. 3-Methyl-2-oxobutanoic acid + CoA + NAD+ <=> 2-Methylpropanoyl-CoA + CO2 + NADH + H+ (R01210, EC 1.2.1.25). Catalysed by 2-oxoisovalerate dehydrogenase E1 component subunit alpha: PPSQR21_029790; 2-oxoisovalerate dehydrogenase E1 component subunit beta: PPSQR21_029780; dihydrolipoyl dehydrogenase: lpd, PPSQR21_026900, PPSQR21_029800; 2-oxoisovalerate dehydrogenase E2 component (dihydrolipoyl transacylase): PPSQR21_029770.
2-Oxobutanoate => Propanoyl-CoA. 2 Oxidized ferredoxin + 2-Oxobutanoate + CoA <=> 2 Reduced ferredoxin + Propanoyl-CoA + CO2 + 2 H+ (R01199, EC 1.2.7.1). Catalysed by pyruvate ferredoxin oxidoreductase alpha subunit: porA; pyruvate ferredoxin oxidoreductase gamma subunit: porG.
2-Oxobutanoate <=> (S)-2-Aminobutanoate. (S)-2-Aminobutanoate + 2-Oxoglutarate <=> 2-Oxobutanoate + L-Glutamate (R10991, EC 2.6.1.42). Catalysed by branched-chain amino acid aminotransferase: PPSQR21_038920.
(S)-3-Methyl-2-oxopentanoic acid => (S)-2-Methylbutanoyl-CoA. (S)-3-Methyl-2-oxopentanoic acid + CoA + NAD+ <=> (S)-2-Methylbutanoyl-CoA + CO2 + NADH + H+ (R03171, EC 1.2.1.25). Catalysed by 2-oxoisovalerate dehydrogenase E1 component subunit alpha: PPSQR21_029790; 2-oxoisovalerate dehydrogenase E1 component subunit beta: PPSQR21_029780; dihydrolipoyl dehydrogenase: lpd, PPSQR21_026900, PPSQR21_029800; 2-oxoisovalerate dehydrogenase E2 component (dihydrolipoyl transacylase): PPSQR21_029770.
alpha-Isopropylmalate => (2R,3S)-3-Isopropylmalate. (2R,3S)-3-Isopropylmalate <=> alpha-Isopropylmalate (R10170, EC 4.2.1.33). Catalysed by 3-isopropylmalate/(R)-2-methylmalate dehydratase large subunit: leuC, PPSQR21_044560, PPSQR21_044580; 3-isopropylmalate/(R)-2-methylmalate dehydratase small subunit: leuD, PPSQR21_044570.
(2R,3S)-3-Isopropylmalate => 4-Methyl-2-oxopentanoate. (2R,3S)-3-Isopropylmalate + NAD+ <=> 4-Methyl-2-oxopentanoate + CO2 + NADH + H+ (R10052, EC 1.1.1.85). Catalysed by 3-isopropylmalate dehydrogenase: leuB, PPSQR21_044590.
4-Methyl-2-oxopentanoate <=> L-Leucine. L-Leucine + 2-Oxoglutarate <=> 4-Methyl-2-oxopentanoate + L-Glutamate (R01090, EC 2.6.1.42). Catalysed by branched-chain amino acid aminotransferase: PPSQR21_038920.
4-Methyl-2-oxopentanoate => 3-Methylbutanoyl-CoA. 4-Methyl-2-oxopentanoate + CoA + NAD+ <=> 3-Methylbutanoyl-CoA + CO2 + NADH + H+ (R01651, EC 1.2.1.25). Catalysed by 2-oxoisovalerate dehydrogenase E1 component subunit alpha: PPSQR21_029790; 2-oxoisovalerate dehydrogenase E1 component subunit beta: PPSQR21_029780; dihydrolipoyl dehydrogenase: lpd, PPSQR21_026900, PPSQR21_029800; 2-oxoisovalerate dehydrogenase E2 component (dihydrolipoyl transacylase): PPSQR21_029770.
L-Alanine <=> Pyruvate. L-Alanine + Glyoxylate <=> Pyruvate + Glycine (R00369, EC 2.6.1.-). Catalysed by 2-aminoadipate transaminase: PPSQR21_015610, PPSQR21_033850.
2-(2'-Methylthio)ethylmalic acid <=> 3-(2'-Methylthio)ethylmalic acid (R08620, EC 4.2.1.170). Catalysed by 3-isopropylmalate/(R)-2-methylmalate dehydratase large subunit: leuC, PPSQR21_044560, PPSQR21_044580.
Links 2-Oxo-5-methylthiopentanoic acid and Homomethionine. 2-Oxo-5-methylthiopentanoic acid + L-Amino acid <=> Homomethionine + 2-Oxo acid (R08622, EC 2.6.1.-). Catalysed by branched-chain amino acid aminotransferase: PPSQR21_038920.
2-(3'-Methylthio)propylmalic acid <=> 3-(3'-Methylthio)propylmalic acid (R08624, EC 4.2.1.170). Catalysed by 3-isopropylmalate/(R)-2-methylmalate dehydratase large subunit: leuC, PPSQR21_044560, PPSQR21_044580.
Links 2-Oxo-6-methylthiohexanoic acid and Dihomomethionine. 2-Oxo-6-methylthiohexanoic acid + L-Amino acid <=> Dihomomethionine + 2-Oxo acid (R08626, EC 2.6.1.-). Catalysed by branched-chain amino acid aminotransferase: PPSQR21_038920.
2-(4'-Methylthio)butylmalic acid <=> 3-(4'-Methylthio)butylmalic acid (R08628, EC 4.2.1.170). Catalysed by 3-isopropylmalate/(R)-2-methylmalate dehydratase large subunit: leuC, PPSQR21_044560, PPSQR21_044580.
2-(5'-Methylthio)pentylmalic acid <=> 3-(5'-Methylthio)pentylmalic acid (R08634, EC 4.2.1.170). Catalysed by 3-isopropylmalate/(R)-2-methylmalate dehydratase large subunit: leuC, PPSQR21_044560, PPSQR21_044580.
2-(6'-Methylthio)hexylmalic acid <=> 3-(6'-Methylthio)hexylmalic acid (R08641, EC 4.2.1.170). Catalysed by 3-isopropylmalate/(R)-2-methylmalate dehydratase large subunit: leuC, PPSQR21_044560, PPSQR21_044580.
2-(7'-Methylthio)heptylmalic acid <=> 3-(7'-Methylthio)heptylmalic acid (R08645, EC 4.2.1.170). Catalysed by 3-isopropylmalate/(R)-2-methylmalate dehydratase large subunit: leuC, PPSQR21_044560, PPSQR21_044580.

Name of this pathway: 2-Oxocarboxylic acid metabolism - Paenibacillus polymyxa SQR-21
KEGG pathway ppq01210
Class: Pathway map

2-Oxocarboxylic acids, also called 2-oxo acids and alpha-keto acids, are the most elementary set of metabolites that includes pyruvate (2-oxopropanoate), 2-oxobutanoate, oxaloacetate (2-oxosuccinate) and 2-oxoglutarate. This diagram illustrates the architecture of chain extension and modification reaction modules for 2-oxocarboxylic acids. The chain extension module RM001 is a tricarboxylic pathway where acetyl-CoA derived carbon is used to extend the chain length by one. The chain modification modules RM002 (including RM032) and RM033, together with a reductive amination step (RC00006 or RC00036), generate basic and branched-chain amino acids, respectively. The modification module RM030 is used in the biosynthesis of glucosinolates, a class of plant secondary metabolites, for conversion to oxime followed by addition of thio-glucose moiety. Furthermore, the chain extension from 2-oxoadipate to 2-oxosuberate is followed by coenzyme B biosynthesis in methonogenic archaea.

[Modules complete in this genome]
Valine/isoleucine biosynthesis, pyruvate => valine / 2-oxobutanoate => isoleucine (M00019)
Ornithine biosynthesis, glutamate => ornithine (M00028)
Citrate cycle, first carbon oxidation, oxaloacetate => 2-oxoglutarate (M00010)
Citrate cycle, second carbon oxidation, 2-oxoglutarate => oxaloacetate (M00011)
Leucine biosynthesis, 2-oxoisovalerate => 2-oxoisocaproate (M00432)
Pyruvate oxidation, pyruvate => acetyl-CoA (M00307)

[Related pathways]
Citrate cycle (TCA cycle); Arginine biosynthesis; Alanine, aspartate and glutamate metabolism; Glycine, serine and threonine metabolism; Cysteine and methionine metabolism; Valine, leucine and isoleucine biosynthesis; Lysine biosynthesis; Lysine degradation; Pyruvate metabolism; Propanoate metabolism; Methane metabolism
